One subsystem of KBase model GCF_000015245.1, a genome-scale metabolic model of Shewanella amazonensis SB2B: 21 reactions and 17 genes.
The model file names no subsystems; reactions are grouped by the subsystem or pathway that their identifiers have in BiGG, VMH, KEGG or MetaCyc, so a group may be only a fragment of its pathway.

1. biotin-carboxyl-carrier-protein:carbon-dioxide ligase (ADP-forming), EC 6.3.4.14
   ATP + H2CO3 + Holo-[carboxylase] <-> ADP + Phosphate + H+ + Carboxybiotin-carboxyl-carrier protein  (cytosol)
   Genes: SAMA_RS03085 and SAMA_RS16645 and SAMA_RS01025 and SAMA_RS16650

2. [Acyl-carrier-protein] acetyltransferase
   CoA + H+ + hexadecanoyl-acp <-> Palmitoyl-CoA + ACP  (cytosol)
   Genes: SAMA_RS10345

3. Malonyl-CoA:[acyl-carrier-protein] S-malonyltransferase, EC 2.3.1.39, 2.3.1.85, 2.3.1.86
   H+ + Malonyl-CoA + ACP <-> CoA + Malonyl-acyl-carrierprotein-  (cytosol)
   Genes: SAMA_RS10345

4. butyryl-[acyl-carrier protein]:malonyl-[acyl-carrier-protein] C-acyltransferase (decarboxylating), EC 2.3.1.179, 2.3.1.180, 2.3.1.41
   Butyryl-ACP + Malonyl-acyl-carrierprotein- -> CO2 + 3-Oxohexanoyl-[acp] + ACP  (cytosol)
   Genes: (SAMA_RS10350 and SAMA_RS07940 and SAMA_RS10330) or SAMA_RS11255

5. (3R)-3-Hydroxyhexanoyl-[acyl-carrier-protein]:NADP+ oxidoreductase, EC 1.1.1.100, 2.3.1.85, 2.3.1.86
   NADP + D-3-Hydroxyhexanoyl-[acp] <-> NADPH + 3-Oxohexanoyl-[acp]  (cytosol)
   Genes: SAMA_RS10340 and SAMA_RS11790

6. acetyl-CoA:[acyl-carrier-protein] S-acetyltransferase, EC 2.3.1.179, 2.3.1.180, 2.3.1.38
   Acetyl-CoA + ACP <-> CoA + Acetyl-ACP  (cytosol)
   Genes: SAMA_RS10350 and SAMA_RS07940 and SAMA_RS10330

7. Acyl-[acyl-carrier-protein]:malonyl-[acyl-carrier-protein] C-acyltransferase (decarboxylating), EC 2.3.1.179, 2.3.1.180, 2.3.1.41
   Malonyl-acyl-carrierprotein- + Acetyl-ACP -> CO2 + Acetoacetyl-ACP + ACP  (cytosol)
   Genes: (SAMA_RS10350 and SAMA_RS07940 and SAMA_RS10330) or SAMA_RS11255

8. (3R)-3-Hydroxybutanoyl-[acyl-carrier protein]:NADP+ oxidoreductase, EC 1.1.1.100, 2.3.1.85, 2.3.1.86
   NADP + (R)-3-Hydroxybutanoyl-[acyl-carrier protein] <-> NADPH + Acetoacetyl-ACP  (cytosol)
   Genes: SAMA_RS11790 and SAMA_RS10340

9. fatty-acyl-ACP synthase (n-C14:0ACP), mitochondrial
   H2O + 2 NADP + CO2 + Myristoyl-ACP + ACP -> 2 NADPH + 2 H+ + Dodecanoyl-ACP + Malonyl-acyl-carrierprotein-  (cytosol)

10. dodecanoyl-[acyl-carrier-protein]:malonyl-[acyl-carrier-protein] C-acyltransferase (decarboxylating), EC 2.3.1.179, 2.3.1.180, 2.3.1.41
   Dodecanoyl-ACP + Malonyl-acyl-carrierprotein- -> CO2 + 3-oxotetradecanoyl-acp + ACP  (cytosol)
   Genes: (SAMA_RS10350 and SAMA_RS07940 and SAMA_RS10330) or SAMA_RS11255

11. (3R)-3-Hydroxytetradecanoyl-[acyl-carrier-protein]:NADP+ oxidoreductase, EC 1.1.1.100, 2.3.1.85, 2.3.1.86
   NADP + HMA <-> NADPH + 3-oxotetradecanoyl-acp  (cytosol)
   Genes: SAMA_RS10340 and SAMA_RS11790

12. hexanoyl-[acyl-carrier protein]:malonyl-[acyl-carrier-protein] C-acyltransferase (decarboxylating), EC 2.3.1.179, 2.3.1.180, 2.3.1.41
   H+ + Hexanoyl-ACP + Malonyl-acyl-carrierprotein- -> CO2 + 3-oxooctanoyl-acp + ACP  (cytosol)
   Genes: (SAMA_RS10350 and SAMA_RS07940 and SAMA_RS10330) or SAMA_RS11255

13. (3R)-3-Hydroxyoctanoyl-[acyl-carrier-protein]:NADP+ oxidoreductase, EC 1.1.1.100, 2.3.1.85, 2.3.1.86
   NADP + (R)-3-Hydroxyoctanoyl-[acyl-carrier protein] <-> NADPH + H+ + 3-oxooctanoyl-acp  (cytosol)
   Genes: SAMA_RS11790 and SAMA_RS10340

14. Decanoyl-[acyl-carrier protein]:malonyl-[acyl-carrier-protein] C-acyltransferase (decarboxylating), EC 2.3.1.179, 2.3.1.180, 2.3.1.41
   Decanoyl-ACP + Malonyl-acyl-carrierprotein- -> CO2 + 3-oxododecanoyl-acp + ACP  (cytosol)
   Genes: (SAMA_RS10350 and SAMA_RS07940 and SAMA_RS10330) or SAMA_RS11255

15. (3R)-3-Hydroxydodecanoyl-[acyl-carrier-protein]:NADP+ oxidoreductase, EC 1.1.1.100, 2.3.1.85, 2.3.1.86
   NADP + D-3-Hydroxydodecanoyl-[acp] <-> NADPH + 3-oxododecanoyl-acp  (cytosol)
   Genes: SAMA_RS10340 and SAMA_RS11790

16. Tetradecanoyl-[acyl-carrier protein]:malonyl-[acyl-carrier-protein] C-acyltransferase (decarboxylating), EC 2.3.1.179, 2.3.1.180, 2.3.1.41
   Myristoyl-ACP + Malonyl-acyl-carrierprotein- -> CO2 + 3-oxohexadecanoyl-acp + ACP  (cytosol)
   Genes: (SAMA_RS10350 and SAMA_RS07940 and SAMA_RS10330) or SAMA_RS11255

17. (3R)-3-Hydroxypalmitoyl-[acyl-carrier-protein]:NADP+ oxidoreductase, EC 1.1.1.100, 2.3.1.85, 2.3.1.86
   NADP + R-3-hydroxypalmitoyl-acyl-carrierprotein- <-> NADPH + 3-oxohexadecanoyl-acp  (cytosol)
   Genes: SAMA_RS11790 and SAMA_RS10340

18. Octanoyl-[acyl-carrier protein]:malonyl-[acyl-carrier-protein] C-acyltransferase (decarboxylating), EC 2.3.1.179, 2.3.1.180, 2.3.1.41
   Octanoyl-ACP + Malonyl-acyl-carrierprotein- -> CO2 + 3-oxodecanoyl-acp + ACP  (cytosol)
   Genes: (SAMA_RS10350 and SAMA_RS07940 and SAMA_RS10330) or SAMA_RS11255

19. (3R)-3-Hydroxydecanoyl-[acyl-carrier-protein]:NADP+ oxidoreductase, EC 1.1.1.100, 2.3.1.85, 2.3.1.86
   NADP + (R)-3-Hydroxydecanoyl-[acyl-carrier protein] <-> NADPH + H+ + 3-oxodecanoyl-acp  (cytosol)
   Genes: SAMA_RS11790 and SAMA_RS10340

20. fatty-acid--CoA ligase (hexadecenoate), peroxisomal
   ATP + CoA + hexadecenoate -> PPi + AMP + Hexadecenoyl-CoA  (cytosol)
   Genes: SAMA_RS10115 and SAMA_RS09965 and SAMA_RS18555 and SAMA_RS15130 and SAMA_RS01410

21. Palmitate:CoA ligase (AMP-forming), EC 6.2.1.3
   ATP + CoA + Palmitate -> PPi + AMP + H+ + Palmitoyl-CoA  (cytosol)
   Genes: (SAMA_RS10115 and SAMA_RS09965 and SAMA_RS18555 and SAMA_RS15130 and SAMA_RS01410) or SAMA_RS07115

Subsystem: Fatty acid biosynthesis